One subsystem of AGORA2 Bacillus wiedmannii MM3, a genome-scale metabolic model of Bacillus wiedmannii MM3, version 2.01: 21 reactions and 36 genes.

1. ATP:2-deoxy-5-hydroxymethylcytidine-5-diphosphate phosphotransferase
   2-Deoxy-5-hydroxymethylcytidine-5-diphosphate + ATP ⇌ 2-Deoxy-5-hydroxymethylcytidine-5-triphosphate + ADP  (cytosol)
   Genes: WP_000415885.1

2. Cytosine Deaminase, EC 3.5.4.1
   cytosine + H2O + H+ → Ammonium + uracil  (cytosol)
   Genes: BCERE0006_RS21390 or BCERE0006_RS21385
   Rhea 20608; KEGG R00974; MetaNetX MNXR96927

3. Pyrimidine-Nucleoside Phosphorylase (Uracil), EC 2.4.2.2, 2.4.2.3
   phosphate + Uridine ⇌ alpha-D-Ribose 1-phosphate + uracil  (cytosol)
   Genes: WP_001243063.1 or WP_001983022.1 or BCERE0006_RS08675 or BCERE0006_RS19235
   Rhea 24391; KEGG R01876; MetaNetX MNXR103377

4. pyrimidine nucleoside phosphorylase cytosine, EC 2.4.2.2
   cytosine + alpha-D-Ribose 1-phosphate ⇌ Cytidine + phosphate  (cytosol)
   Genes: WP_001243063.1 or WP_001983022.1 or BCERE0006_RS19235 or BCERE0006_RS08675
   MetaNetX MNXR4547

5. Cytidine Deaminase, EC 3.5.4.5
   Cytidine + H2O + H+ → Ammonium + Uridine  (cytosol)
   Genes: (WP_033662361.1 or BCERE0006_RS20275 or WP_000358522.1 or BCERE0006_RS08680 or WP_001086293.1 or BCERE0006_RS13105 or WP_001019669.1) or BCERE0006_RS19690
   Rhea 16072; KEGG R01878; MetaNetX MNXR97039

6. dCTP aminohydrolase (dUMP-forming)
   dCTP + 2 H2O → dUMP + Ammonium + Diphosphate  (cytosol)
   Genes: WP_000358522.1 or BCERE0006_RS20275 or BCERE0006_RS08680 or WP_001019669.1 or WP_001086293.1 or BCERE0006_RS13105 or WP_033662361.1
   MetaNetX MNXR93919

7. 5-Nucleotidase (dUMP), EC 3.1.3.5, 3.1.3.89
   dUMP + H2O → Deoxyuridine + phosphate  (cytosol)
   Genes: BCERE0006_RS14440 or BCERE0006_RS19310
   Rhea 29358; KEGG R02102; MetaNetX MNXR102028

8. NAD dependent dihydoorotic acid dehydrogenase
   (S)-dihydroorotate + NAD+ → H+ + NADH + Orotate  (cytosol)
   Genes: 526971.3.4516_11.peg or 526971.3.4517_10.peg

9. Dihydropyrimidinase (5, 6-Dihydrouracil), EC 3.5.2.2
   5,6-dihydrouracil + H2O → N-carbamoyl-beta-alaninate + H+  (cytosol)
   Genes: BCERE0006_RS16110 or BCERE0006_RS10290 or BCERE0006_RS15835 or BCERE0006_RS04750
   Rhea 16124; KEGG R02269; MetaNetX MNXR97432

10. DUTP Diphosphatase, EC 3.6.1.-, 3.6.1.23, 3.6.1.9
   dUTP + H2O → dUMP + H+ + Diphosphate  (cytosol)
   Genes: BCERE0006_RS27990 or (BCERE0006_RS03100 or WP_001110139.1 or WP_000010595.1 or WP_001279953.1 or BCERE0006_RS05755 or WP_000796242.1 or BCERE0006_RS01300 or BCERE0006_RS12665)
   Rhea 10251; KEGG R02100; MetaNetX MNXR97822

11. 5-Methylcytosine aminohydrolase, EC 3.5.4.1
   5-Methylcytosine + H2O + H+ → Ammonium + Thymine  (cytosol)
   Genes: BCERE0006_RS21390 or BCERE0006_RS21385
   MetaNetX MNXR83288

12. 5, 6-Dihydrothymine:NAD+ Oxidoreductase, EC 1.3.1.1
   H+ + NADH + Thymine → 5,6-dihydrothymine + NAD+  (cytosol)
   Genes: BCERE0006_RS13560 or WP_033662719.1
   KEGG R01414; MetaNetX MNXR105323

13. Dihydropyrimidinase (Dihydrothymine), EC 3.5.2.2
   5,6-dihydrothymine + H2O → 3-Ureidoisobutyrate + H+  (cytosol)
   Genes: BCERE0006_RS04750 or BCERE0006_RS15835 or BCERE0006_RS10290 or BCERE0006_RS16110
   MetaNetX MNXR97433

14. 5-Nucleotidase (UMP), EC 3.1.3.5
   H2O + UMP → phosphate + Uridine  (cytosol)
   Genes: BCERE0006_RS14440 or BCERE0006_RS19310
   Rhea 29362; KEGG R00963; MetaNetX MNXR102032

15. 5-Nucleotidase (CMP), EC 3.1.3.5, 3.1.3.91
   CMP + H2O → Cytidine + phosphate  (cytosol)
   Genes: BCERE0006_RS14440 or BCERE0006_RS19310
   Rhea 29370; KEGG R00511; MetaNetX MNXR102034

16. 5-Nucleotidase (dTMP), EC 3.1.3.35, 3.1.3.5, 3.1.3.89
   dTMP + H2O → phosphate + Thymidine  (cytosol)
   Genes: BCERE0006_RS14440 or BCERE0006_RS19310
   Rhea 11083; KEGG R01569; MetaNetX MNXR102035

17. 5, 6-Dihydrouracil:NAD+ Oxidoreductase, EC 1.3.1.1
   5,6-dihydrouracil + NAD+ → H+ + NADH + uracil  (cytosol)
   Genes: WP_033662719.1 or BCERE0006_RS13560
   MetaNetX MNXR5810

18. dCMP deaminase irreversible
   dCMP + H2O + H+ → dUMP + Ammonium  (cytosol)
   Genes: BCERE0006_RS20400

19. Deoxycytidine Deaminase, EC 3.5.4.5
   Deoxycytidine + H2O + H+ → Deoxyuridine + Ammonium  (cytosol)
   Genes: (WP_033662361.1 or WP_000358522.1 or BCERE0006_RS20275 or BCERE0006_RS08680 or WP_001086293.1 or BCERE0006_RS13105 or WP_001019669.1) or BCERE0006_RS19690
   Rhea 13436; KEGG R02485; MetaNetX MNXR97207

20. 5-Nucleotidase (dCMP), EC 3.1.3.5, 3.1.3.89
   dCMP + H2O → Deoxycytidine + phosphate  (cytosol)
   Genes: BCERE0006_RS14440 or BCERE0006_RS19310
   Rhea 29366; KEGG R01664; MetaNetX MNXR102033

21. ATP:Deoxycitidine 5-Phosphotransferase, EC 2.7.1.74
   ATP + Deoxycytidine → ADP + dCMP + H+  (cytosol)
   Genes: WP_001053583.1
   MetaNetX MNXR1459

Subsystem: Pyrimidine catabolism